Thiamine metabolism in Saccharomyces cerevisiae S288C
Subsystem of The Consensus Genome-Scale Metabolic Model of Yeast (hongzhonglu/digital_cell_course), a genome-scale metabolic model of Saccharomyces cerevisiae S288C. It holds 11 reactions and 7 genes.

reaction | equation | compartment | EC | gene rule | PMID
r_1032: thiamin diphosphatase | 2 H2O + TDP → H+ + 2 phosphate + thiamine | extracellular | 3.1.3.2 | PHO3 | -
r_1033: thiamin phosphatase | H2O + TMP → phosphate + thiamine | extracellular | 3.1.3.2 | PHO3 | -
r_1603: 4-amino-5-hydroxymethyl-2-methylpyrimidine synthetase | 5'-phosphoribosyl-5-aminoimidazole → 4-amino-5-hydroxymethyl-2-methylpyrimidine + glycolaldehyde + H+ + phosphate | cytoplasm | - | THI5 | -
r_0561: hydroxymethylpyrimidine kinase (ATP) | 4-amino-5-hydroxymethyl-2-methylpyrimidine + ATP → 4-amino-2-methyl-5-phosphomethylpyrimidine + ADP + H+ | cytoplasm | 2.7.1.49, 2.7.4.7 | THI20 or THI21 or THI22 | -
r_0903: phosphomethylpyrimidine kinase | 4-amino-2-methyl-5-phosphomethylpyrimidine + ATP → 4-amino-2-methyl-5-diphosphomethylpyrimidine + ADP | cytoplasm | 2.7.1.49, 2.7.4.7 | THI20 or THI21 or THI22 | 10383756
r_1036: thiamine-phosphate diphosphorylase | 4-amino-2-methyl-5-diphosphomethylpyrimidine + 4-methyl-5-(2-phosphonooxyethyl)thiazole + H+ → diphosphate + TMP | cytoplasm | 2.5.1.3, 2.7.1.50 | THI6 | -
r_2069: thiamine-phosphate kinase | ATP + TMP → ADP + TDP | cytoplasm | - | - | -
r_2065: thiaminase | H2O + thiamine → 4-amino-5-hydroxymethyl-2-methylpyrimidine + 5-(2-hydroxyethyl)-4-methylthiazole + H+ | cytoplasm | - | - | -
r_2070: thiazole phosphate synthesis (ribose 5-phosphate) | H+ + L-cysteine + L-glycine + O-acetyl-L-homoserine + ribose-5-phosphate → 4-methyl-5-(2-phosphonooxyethyl)thiazole + acetate + ammonium + carbon dioxide + gamma-aminobutyrate + 3 H2O + pyruvate | cytoplasm | - | - | -
r_2071: thiazole phosphate synthesis (xylulose 5-phosphate) | D-xylulose 5-phosphate + H+ + L-cysteine + L-glycine + O-acetyl-L-homoserine → 4-methyl-5-(2-phosphonooxyethyl)thiazole + acetate + ammonium + carbon dioxide + gamma-aminobutyrate + 3 H2O + pyruvate | cytoplasm | - | - | -
r_4768: farnesyl diphosphatase | farnesyl diphosphate + H2O → diphosphate + farnesol | cytoplasm | 3.1.7.6 | PHO8 | -